Nucleotide interconversion in Helicobacter pylori UM018
Subsystem of AGORA2 Helicobacter pylori UM018, a genome-scale metabolic model of Helicobacter pylori UM018, version 2.01. It holds 53 reactions and 29 genes.
Reactions are grouped by the subsystem they have in other AGORA2 strains.

1. 2,3-Cyclic UMP 3-nucleotidohydrolase, EC 3.1.4.16
   2,3-cyclic UMP(1-) + H2O => 3-UMP(2-) + H+  (cytoplasm)
   Genes: H264_RS0104660
   MetaNetX MNXR34

2. 2,3-Cyclic CMP 3-nucleotidohydrolase, EC 3.1.4.16
   2,3-Cyclic CMP + H2O => 3-cmp + H+  (cytoplasm)
   Genes: H264_RS0104660
   MetaNetX MNXR35

3. 2,3-Cyclic AMP 3-nucleotidohydrolase, EC 3.1.4.16
   2,3-Cyclic AMP + H2O => 3-AMP(2-) + H+  (cytoplasm)
   Genes: H264_RS0104660
   MetaNetX MNXR36

4. 2,3-Cyclic GMP 3-nucleotidohydrolase, EC 3.1.4.16
   2,3-Cyclic GMP + H2O => 3-GMP + H+  (cytoplasm)
   Genes: H264_RS0104660
   MetaNetX MNXR37

5. Adenylate Kinase, EC 2.7.4.3
   AMP + ATP <=> 2 ADP  (cytoplasm)
   Genes: 1287061.3.453_17.peg
   Rhea 12976; KEGG R00127; MetaNetX MNXR95450

6. adenylate kinase (Inorganic triphosphate), EC 2.7.4.3
   AMP + triphosphate(5-) <=> ADP + Diphosphate  (cytoplasm)
   Genes: WP_024113242.1 or H264_RS0102280
   MetaNetX MNXR480

7. Adentylate Kinase (GTP), EC 2.7.4.10, 2.7.4.4
   AMP + GTP <=> ADP + GDP  (cytoplasm)
   Genes: 1287061.3.453_17.peg
   MetaNetX MNXR95452

8. Adenosine Kinase, EC 2.7.1.20, 2.7.1.74
   Adenosine + ATP => ADP + AMP + H+  (cytoplasm)
   Genes: WP_024113616.1 or H264_RS0104815
   Rhea 20827; KEGG R00185; MetaNetX MNXR95456

9. Ap4A hydrolase, EC 3.6.1.41
   P(1),P(4)-bis(5-adenosyl) tetraphosphate(4-) + H2O => 2 ADP + 2 H+  (cytoplasm)
   Genes: WP_024113859.1
   MetaNetX MNXR734

10. 3, 5-Bisphosphate Nucleotidase, EC 3.1.3.7, 3.1.3.97
   H2O + adenosine 3,5-bismonophosphate(4-) => AMP + phosphate  (cytoplasm)
   Rhea 10043; KEGG R00188; MetaNetX MNXR96321

11. Cytidylate Kinase (CMP), EC 2.7.4.14, 2.7.4.25
   ATP + CMP <=> ADP + CDP  (cytoplasm)
   Rhea 11603; KEGG R00512; MetaNetX MNXR97047

12. adenylate kinase (CTP)
   AMP + CTP <=> ADP + CDP  (cytoplasm)
   Genes: 1287061.3.453_17.peg

13. Nucleoside-Diphosphate Kinase (ATP:CDP), EC 2.7.4.6
   ATP + CDP <=> ADP + CTP  (cytoplasm)
   Genes: H264_RS0103740 or WP_024113464.1
   Rhea 25240; KEGG R00570; MetaNetX MNXR101936

14. dCTP deaminase, EC 3.5.4.13
   CTP + H2O + H+ => Ammonium + UTP  (cytoplasm)
   Genes: WP_001962488.1 or H264_RS0107365
   MetaNetX MNXR82167

15. CTP Synthase (NH3), EC 6.3.4.2
   ATP + Ammonium + UTP => ADP + CTP + 2 H+ + phosphate  (cytoplasm)
   Genes: H264_RS0101765
   Rhea 16600; KEGG R00571; MetaNetX MNXR96944

16. Nucleoside-Diphosphate Kinase (ATP:UDP), EC 2.7.4.6
   ATP + UDP <=> ADP + UTP  (cytoplasm)
   Genes: 1287061.3.742_16.peg
   Rhea 25101; KEGG R00156; MetaNetX MNXR101935

17. Uridine triphosphate:AMP phosphotransferase, EC 2.7.4.10
   AMP + UTP <=> ADP + UDP  (cytoplasm)
   Genes: 1287061.3.453_17.peg
   MetaNetX MNXR73615

18. Ribonucleoside-Diphosphate Reductase (CDP), EC 1.17.4.1
   CDP + Reduced thioredoxin => dCDP + H2O + Oxidized thioredoxin  (cytoplasm)
   Genes: H264_RS0105705 or H264_RS0102580
   KEGG R02024; MetaNetX MNXR104064

19. adenylate kinase (dCTP)
   AMP + dCTP <=> ADP + dCDP  (cytoplasm)
   Genes: 1287061.3.453_17.peg

20. Nucleoside-Diphosphate Kinase (ATP:dCDP), EC 2.7.4.6
   ATP + dCDP <=> ADP + dCTP  (cytoplasm)
   Genes: H264_RS0103740 or WP_024113464.1
   Rhea 27681; KEGG R02326; MetaNetX MNXR101939

21. dCTP deaminase, EC 3.5.4.13
   dCTP + H2O + H+ => dUTP + Ammonium  (cytoplasm)
   Genes: WP_001962488.1 or H264_RS0107365
   Rhea 22683; KEGG R02325; MetaNetX MNXR97201

22. adenylate kinase (dUTP)
   AMP + dUTP <=> ADP + dUDP  (cytoplasm)
   Genes: 1287061.3.453_17.peg

23. Nucleoside-Diphosphate Kinase (ATP:dUDP), EC 2.7.4.6
   ATP + dUDP <=> ADP + dUTP  (cytoplasm)
   Genes: H264_RS0103740 or WP_024113464.1
   Rhea 28585; KEGG R02331; MetaNetX MNXR101938

24. ATP:dUMP Phosphotransferase, EC 3.2.1.18
   ATP + dUMP <=> ADP + dUDP  (cytoplasm)
   Genes: WP_000551229.1 or H264_RS0101655 or WP_024113323.1
   MetaNetX MNXR70065

25. Deoxyguanylate Kinase (dGMP:ATP), EC 2.7.4.12, 2.7.4.13, 2.7.4.8
   ATP + dGMP <=> ADP + dGDP  (cytoplasm)
   Genes: WP_000551229.1 or H264_RS0101655 or H264_RS0101655 or WP_000551229.1
   Rhea 12700; KEGG R02090; MetaNetX MNXR97320

26. adenylate kinase (dGTP)
   AMP + dGTP <=> ADP + dGDP  (cytoplasm)
   Genes: 1287061.3.453_17.peg

27. Nucleoside-Diphosphate Kinase (ATP:dGDP), EC 2.7.4.6
   ATP + dGDP <=> ADP + dGTP  (cytoplasm)
   Genes: H264_RS0103740 or WP_024113464.1
   Rhea 27693; KEGG R01857; MetaNetX MNXR96118

28. Deoxyuridine Phosphorylase, EC 2.4.2.1, 2.4.2.2, 2.4.2.3, 2.4.2.4
   Deoxyuridine + phosphate <=> 2-Deoxy-D-ribose 1-phosphate + uracil  (cytoplasm)
   Genes: H264_RS0105095 or WP_024113368.1 or WP_024113657.1 or WP_024113189.1
   Rhea 22827; KEGG R02484; MetaNetX MNXR97818

29. Nucleoside-Diphosphate Kinase (ATP:GDP), EC 2.7.4.6
   ATP + GDP <=> ADP + GTP  (cytoplasm)
   Genes: H264_RS0103740 or WP_024113464.1
   Rhea 27689; KEGG R00330; MetaNetX MNXR96119

30. Nucleoside-Diphosphate Kinase (ATP:DIDP), EC 2.7.4.6
   ATP + dIDP <=> ADP + dITP(4-)  (cytoplasm)
   Genes: WP_024113464.1
   Rhea 30942; KEGG R03530; MetaNetX MNXR101934

31. Nucleoside-Diphosphate Kinase (ATP:IDP), EC 2.7.4.6
   ATP + IDP(3-) <=> ADP + ITP(3-)  (cytoplasm)
   Genes: H264_RS0103740 or WP_024113464.1
   Rhea 30350; KEGG R00722; MetaNetX MNXR101941

32. ATP:nucleoside-phosphate phosphotransferase
   ATP + Nucleoside phosphate <=> ADP + Nucleoside diphosphate  (cytoplasm)
   Genes: WP_000551229.1 or H264_RS0101655

33. guanosine-3,5-bis(diphosphate) 3-diphosphatase, EC 3.1.7.2
   H2O + Guanosine 3,5-bis(diphosphate) => GDP + Diphosphate  (cytoplasm)
   Genes: H264_RS0104030
   MetaNetX MNXR69771

34. Purine-Nucleoside Phosphorylase (Adenosine), EC 2.4.2.1
   Adenosine + phosphate <=> Adenine + alpha-D-Ribose 1-phosphate  (cytoplasm)
   Genes: H264_RS0105095 or WP_024113189.1 or WP_024113368.1 or WP_024113657.1
   Rhea 27645; KEGG R01561; MetaNetX MNXR103343

35. Purine-Nucleoside Phosphorylase (Xanthosine), EC 2.4.2.-, 2.4.2.1
   phosphate + xanthosine <=> alpha-D-Ribose 1-phosphate + Xanthine  (cytoplasm)
   Genes: H264_RS0105095 or WP_024113189.1 or WP_024113657.1 or WP_024113368.1
   Rhea 27641; KEGG R02297; MetaNetX MNXR103349

36. Ribonucleoside-Diphosphate Reductase (ADP), EC 1.17.4.1
   ADP + Reduced thioredoxin => dADP + H2O + Oxidized thioredoxin  (cytoplasm)
   Genes: H264_RS0105705 or H264_RS0102580
   KEGG R02017; MetaNetX MNXR104060

37. adenylate kinase (dATP)
   AMP + dATP <=> ADP + dADP  (cytoplasm)
   Genes: 1287061.3.453_17.peg

38. guanylate kinase (GMPdATP), EC 2.7.4.8
   dATP + GMP <=> dADP + GDP  (cytoplasm)
   Genes: H264_RS0101655 or WP_000551229.1
   MetaNetX MNXR69139

39. Nucleoside-Diphosphate Kinase (ATP:dADP), EC 2.7.4.6
   ATP + dADP <=> ADP + dATP  (cytoplasm)
   Genes: H264_RS0103740 or WP_024113464.1
   Rhea 27677; KEGG R01137; MetaNetX MNXR101940

40. ATP:AMP Phosphotransferase Ec:2.7.4.11
   ATP + dAMP(2-) <=> ADP + dADP  (cytoplasm)
   Genes: WP_024113242.1 or H264_RS0102280
   MetaNetX MNXR68634

41. Ribonucleoside-Diphosphate Reductase (GDP), EC 1.17.4.1
   GDP + Reduced thioredoxin => dGDP + H2O + Oxidized thioredoxin  (cytoplasm)
   Genes: H264_RS0105705 or H264_RS0102580
   KEGG R02019; MetaNetX MNXR104062

42. Ribonucleoside-Diphosphate Reductase (UDP), EC 1.17.4.1
   Reduced thioredoxin + UDP => dUDP + H2O + Oxidized thioredoxin  (cytoplasm)
   Genes: H264_RS0105705 or H264_RS0102580
   KEGG R02018; MetaNetX MNXR104066

43. Sulfate Adenylyltransferase, EC 2.7.7.4
   ATP + H+ + sulfate => 5-adenylyl sulfate(2-) + Diphosphate  (cytoplasm)
   Genes: 1287061.3.966_11.peg
   KEGG R00529; MetaNetX MNXR104240

44. Thymidylate Synthase, EC 2.1.1.45
   dUMP + 5,10-Methylenetetrahydrofolate => 7,8-Dihydrofolate + dTMP  (cytoplasm)
   KEGG R02101; MetaNetX MNXR104889

45. DTMP Kinase, EC 2.7.4.12, 2.7.4.13, 2.7.4.9
   ATP + dTMP => ADP + dTDP  (cytoplasm)
   Genes: H264_RS0102790 or WP_024113323.1
   Rhea 13520; KEGG R02094; MetaNetX MNXR97804

46. adenylate kinase (dTTP)
   AMP + dTTP <=> ADP + dTDP  (cytoplasm)
   Genes: 1287061.3.453_17.peg

47. Nucleoside-Diphosphate Kinase (ATP:dTDP), EC 2.7.4.6
   ATP + dTDP <=> ADP + dTTP  (cytoplasm)
   Genes: H264_RS0103740 or WP_024113464.1
   Rhea 27685; KEGG R02093; MetaNetX MNXR101937

48. UMP Kinase, EC 2.7.4.14, 2.7.4.22, 2.7.4.4
   ATP + UMP <=> ADP + UDP  (cytoplasm)
   Genes: H264_RS0102280 or WP_024113242.1 or H264_RS0101655 or WP_000551229.1
   KEGG R00158; MetaNetX MNXR105118

49. Adenylosuccinate Synthase, EC 6.3.4.4
   L-aspartate + GTP + IMP => N6-(1,2-Dicarboxyethyl)-AMP + GDP + 2 H+ + phosphate  (cytoplasm)
   Genes: 1287061.3.265.peg
   Rhea 15756; KEGG R01135; MetaNetX MNXR95495

50. Guanylate Kinase (GMP:ATP), EC 2.7.4.8
   ATP + GMP <=> ADP + GDP  (cytoplasm)
   Genes: H264_RS0101655 or WP_000551229.1 or WP_000551229.1 or H264_RS0101655
   Rhea 20783; KEGG R00332; MetaNetX MNXR100144

51. GMP Reductase, EC 1.7.1.7
   GMP + 2 H+ + NADPH => IMP + NADP+ + Ammonium  (cytoplasm)
   Genes: 1287061.3.816.peg
   Rhea 17188; KEGG R01134; MetaNetX MNXR100382

52. IMP Dehydrogenase, EC 1.1.1.205
   H2O + IMP + NAD+ => H+ + NADH + Xanthosine 5-phosphate  (cytoplasm)
   Genes: 1287061.3.1465_19.peg
   Rhea 11711; KEGG R01130; MetaNetX MNXR100830

53. GMP Synthase, EC 6.3.5.2
   ATP + L-glutamine + H2O + Xanthosine 5-phosphate => AMP + L-glutamate + GMP + 2 H+ + Diphosphate  (cytoplasm)
   Genes: 1287061.3.948_17.peg
   Rhea 11683; KEGG R01231; MetaNetX MNXR100384